Fatty Acid Degradation in an organism or community that the file does not name
Subsystem of lane122s000606_bin.1.o (franciscozorrilla/soil_auxo), a genome-scale metabolic model of an organism or community that the file does not name. It holds 5 reactions and 3 genes.
The model file names no subsystems; reactions are grouped by the subsystem or pathway that their identifiers have in BiGG, VMH, KEGG or MetaCyc, so a group may be only a fragment of its pathway.

1. Acyl-CoA dehydrogenase (butanoyl-CoA), EC 1.3.1.44, 1.3.1.9, 1.3.99.2
   Crotonoyl-CoA + H+ + NADH -> Butanoyl-CoA + NAD+  (cytosol)
   Genes: k141_201855_flag_1_multi_3_0000_len_2338_2 or k141_486750_flag_1_multi_3_0000_len_2417_2
   KEGG R01171; MetaNetX MNXR95305

2. Acyl-CoA dehydrogenase (hexanoyl-CoA), EC 1.3.1.44
   H+ + Trans-Hex-2-enoyl-CoA + NADH <-> Hexanoyl-CoA (n-C6:0CoA) + NAD+  (cytosol)
   Genes: k141_201855_flag_1_multi_3_0000_len_2338_2 or k141_486750_flag_1_multi_3_0000_len_2417_2
   MetaNetX MNXR95308

3. Acyl-CoA dehydrogenase (octanoyl-CoA), EC 1.3.99.3
   NAD+ + Octanoyl-CoA (n-C8:0CoA) <-> H+ + NADH + Trans-Oct-2-enoyl-CoA  (cytosol)
   Genes: k141_201855_flag_1_multi_3_0000_len_2338_2 or k141_486750_flag_1_multi_3_0000_len_2417_2
   MetaNetX MNXR95310

4. Fatty acid  CoA ligase  tetradecanoate
   ATP + CoA + Tetradecanoate (n-C14:0) -> AMP + Diphosphate + Tetradecanoyl-CoA (n-C14:0CoA)  (cytosol)
   Genes: k141_612552_flag_1_multi_3_0000_len_2532_1
   MetaNetX MNXR99145

5. Acyl-CoA dehydrogenase (tetradecanoyl-CoA), EC 1.3.99.3
   NAD+ + Tetradecanoyl-CoA (n-C14:0CoA) <-> H+ + NADH + Trans-Tetradec-2-enoyl-CoA  (cytosol)
   Genes: k141_201855_flag_1_multi_3_0000_len_2338_2 or k141_486750_flag_1_multi_3_0000_len_2417_2
   MetaNetX MNXR95315

Genes: k141_201855_flag_1_multi_3_0000_len_2338_2, k141_486750_flag_1_multi_3_0000_len_2417_2, k141_612552_flag_1_multi_3_0000_len_2532_1